AGORA2 Prevotella veroralis DSM 19559: Vitamin B6 metabolism
Organism: Prevotella veroralis DSM 19559
9 reactions and 10 genes.
Reactions are grouped by the subsystem they have in other AGORA2 strains.

1. Erythrose 4-phosphate dehydrogenase, EC 1.2.1.72
   D-Erythrose 4-phosphate + H2O + NAD+ ⇌ 4-Phospho-D-erythronate + 2 H+ + NADH  (cytoplasm)
   Genes: 1122993.3.2417.peg

2. Erythronate 4-phosphate (4per) dehydrogenase, EC 1.1.1.290
   4-Phospho-D-erythronate + NAD+ ⇌ H+ + NADH + 2-Oxo-3-hydroxy-4-phosphobutanoate  (cytoplasm)
   Genes: 1122993.3.1390_4.peg or 1122993.3.2167_4.peg

3. O-Phospho-4-hydroxy-L-threonine:2-oxoglutarate aminotransferase, EC 2.6.1.52
   L-glutamate + 2-Oxo-3-hydroxy-4-phosphobutanoate ⇌ 2-Oxoglutarate + O-Phospho-4-hydroxy-L-threonine  (cytoplasm)
   Genes: 1122993.3.2166.peg

4. NAD-dependent threonine 4-phosphate dehydrogenase, EC 1.1.1.262
   NAD+ + O-Phospho-4-hydroxy-L-threonine ⇌ 2-Amino-3-oxo-4-phosphonooxybutyrate + H+ + NADH  (cytoplasm)
   Genes: 1122993.3.2003_6.peg

5. 4-hydroxythreonine-4-phosphate dehydrogenase, EC 1.1.1.262
   2-Amino-3-oxo-4-phosphonooxybutyrate + H+ → 3-Amino-2-oxopropyl phosphate + CO2  (cytoplasm)
   Genes: g.29670.CDS.2320

6. Pyridoxamine Kinase, EC 2.7.1.35
   ATP + Pyridoxamine → ADP + H+ + Pyridoxamine 5-phosphate  (cytoplasm)
   Genes: g.29670.CDS.509

7. Pyridoxal Kinase, EC 2.7.1.35
   ATP + Pyridoxal → ADP + H+ + Pyridoxal 5-phosphate  (cytoplasm)
   Genes: 1122993.3.799_11.peg

8. Pyridoxal 5-phosphate synthase, EC 4.3.3.6
   Glyceraldehyde 3-phosphate + L-glutamine + D-ribulose 5-phosphate(2-) ⇌ L-glutamate + 3 H2O + H+ + phosphate + Pyridoxal 5-phosphate  (cytoplasm)
   Genes: 1122993.3.219_14.peg or 1122993.3.220_13.peg

9. Pyridoxine Kinase, EC 2.7.1.35
   ATP + Pyridoxine → ADP + H+ + Pyridoxine 5-phosphate  (cytoplasm)
   Genes: g.29670.CDS.509